# De Novo Triacylglycerol Biosynthesis TG(22:1(13Z)/20:2(11Z,14Z)/22:2(13Z,16Z)) (SMP0036866, PW037768)

Organism: Homo sapiens
Category: Metabolic

## Summary
A triglyceride (TG, triacylglycerol, TAG, or triacylglyceride) is an ester derived from glycerol and three fatty acids. Triglycerides are the main constituents of body fat in humans and other animals, as well as vegetable fat. They are also present in the blood to enable the bidirectional transference of adipose fat and blood glucose from the liver, and are a major component of human skin oils. (Wikipedia) De novo biosynthesis of triglycerides is also known as the phosphatidic acid pathway, and it is mainly associated with the liver and adipose tissue. All membrane-localized enzymes are coloured dark green in the image. First, dihydroxyacetone phosphate (or glycerone phosphate) from glycolysis is used by the cytosolic enzyme glycerol-3-phosphate dehydrogenase [NAD(+)] to synthesize sn-glycerol 3-phosphate. Second, the mitochondrial outer membrane enzyme glycerol-3-phosphate acyltransferase esterifies an acyl-group to the sn-1 position of sn-glycerol 3-phosphate to form 1-acyl-sn-glycerol 3-phosphate (lysophosphatidic acid or LPA). The next three steps are localized to the endoplasmic reticulum membrane. The enzyme 1-acyl-sn-glycerol-3-phosphate acyltransferase converts LPA into phosphatidic acid (1,2-diacyl-sn-glycerol 3-phosphate) by esterifying an acyl-group to the sn-2 position of the glycerol backbone. Next, magnesium-dependent phosphatidate phosphatase catalyzes the conversion of phosphatidic acid into diacylglycerol. Last, the enzyme diacylglycerol O-acyltransferase synthesizes triacylglycerol from diacylglycerol and a fatty acyl-CoA.

## Reactions
1. NADH + Dihydroxyacetone phosphate + Hydrogen Ion => NAD + Glycerol 3-phosphate; enzyme: Glycerol-3-phosphate dehydrogenase [NAD(+)], cytoplasmic (GPD1)
2. Glycerol 3-phosphate + Erucoyl-CoA => Coenzyme A + LPA(22:1(13Z)/0:0); enzyme: Glycerol-3-phosphate acyltransferase 1, mitochondrial (GPAM)
3. LPA(22:1(13Z)/0:0) + Eicosadienoyl-CoA => Coenzyme A + PA(22:1(13Z)/20:2(11Z,14Z)); enzyme: 1-acyl-sn-glycerol-3-phosphate acyltransferase alpha (AGPAT1)
4. Water + PA(22:1(13Z)/20:2(11Z,14Z)) => DG(22:1(13Z)/20:2(11Z,14Z)/0:0) + Phosphate; enzyme: Phosphatidate phosphatase LPIN1 (LPIN1)
5. DG(22:1(13Z)/20:2(11Z,14Z)/0:0) + Docosadienoyl-CoA => Coenzyme A + TG(22:1(13Z)/20:2(11Z,14Z)/22:2(13Z,16Z)); enzyme: Diacylglycerol O-acyltransferase 1 (DGAT1)

## Linked pathways
Glycolysis via Dihydroxyacetone phosphate

## Proteins
Glycerol-3-phosphate acyltransferase 1, mitochondrial (GPAM, Q9HCL2); Glycerol-3-phosphate dehydrogenase [NAD(+)], cytoplasmic (GPD1, P21695); 1-acyl-sn-glycerol-3-phosphate acyltransferase alpha (AGPAT1, Q99943); Diacylglycerol O-acyltransferase 1 (DGAT1, O75907); Phosphatidate phosphatase LPIN1 (LPIN1, Q14693)

## Metabolites
Coenzyme A; DG(22:1(13Z)/20:2(11Z,14Z)/0:0); Dihydroxyacetone phosphate; Docosadienoyl-CoA; Eicosadienoyl-CoA; Erucoyl-CoA; Glycerol 3-phosphate; Hydrogen Ion; LPA(22:1(13Z)/0:0); NAD; NADH; PA(22:1(13Z)/20:2(11Z,14Z)); Phosphate; TG(22:1(13Z)/20:2(11Z,14Z)/22:2(13Z,16Z)); Water

## References
PMID 18238778, PMID 21873652, PMID 16214399, PMID 8944226, PMID 24549054, PMID 7772607, PMID 14702039, PMID 17974005